Glycolysis / Gluconeogenesis/Pyruvate metabolism in Arabidopsis thaliana
Subsystem of ArabidopsisJuvenileLeafModel (emilpaulitz/PCM), a genome-scale metabolic model of Arabidopsis thaliana. It holds 7 reactions and 7 genes.

1. L-lactate dehydrogenase (rxn430_c), EC 1.1.1.27
   lactate + NAD+ ⇌ pyruvate + NADH + H+  (cytoplasm)
   Genes: AT4G17260

2. Acetate--CoA ligase (ADP-forming) (rxn130_x), EC 6.2.1.13
   acetate + CoA + ATP ⇌ phosphate + 2 H+ + ADP + acetyl-CoA  (peroxisome)
   Genes: AAE18 or AAE17

3. Acetaldehyde:NAD+ oxidoreductase (rxn1492_m), EC 1.2.1.3
   NAD+ + acetaldehyde + H2O ⇌ NADH + 2 H+ + acetate  (mitochondrion)
   Genes: ALDH2B4

4. Acetaldehyde:NADP+ oxidoreductase (rxn594_m), EC 1.2.1.4
   acetaldehyde + H2O + NADP+ ⇌ 2 H+ + NADPH + acetate  (mitochondrion)
   Genes: ALDH2B7 or ALDH7B4 or ALDH2B4 or ALDH3I1

5. Acetaldehyde:NADP+ oxidoreductase (rxn594_p), EC 1.2.1.4
   H2O + NADP+ + acetaldehyde ⇌ 2 H+ + acetate + NADPH  (plastid)
   Genes: ALDH2B7 or ALDH7B4 or ALDH2B4 or ALDH3I1

6. Acetaldehyde:NADP+ oxidoreductase (rxn594_c), EC 1.2.1.4
   NADP+ + H2O + acetaldehyde ⇌ acetate + NADPH + 2 H+  (cytoplasm)
   Genes: ALDH2B7 or ALDH7B4 or ALDH2B4 or ALDH3I1

7. Acetate--CoA ligase (ADP-forming) (rxn130_c), EC 6.2.1.13
   CoA + acetate + ATP ⇌ acetyl-CoA + phosphate + 2 H+ + ADP  (cytoplasm)
   Genes: AAE18 or AAE17

Genes: AT4G17260, AAE18, AAE17, ALDH2B4, ALDH2B7, ALDH7B4, ALDH3I1